Valine, leucine, and isoleucine metabolism in Streptococcus agalactiae MRI Z1 216
Subsystem of AGORA2 Streptococcus agalactiae MRI Z1 216, a genome-scale metabolic model of Streptococcus agalactiae MRI Z1 216, version 2.01. It holds 11 reactions and 5 genes.

1. acetolactate synthase, EC 2.2.1.6
   H+ + 2 Pyruvate => (S)-2-Acetolactate + CO2  (cytosol)
   Genes: alsS [WP_000140344.1]

2. pyruvatethiamin diphosphate acetaldehydetransferase, EC 2.2.1.6
   H+ + Pyruvate + Thiamine diphosphate => CO2 + Hydroxy ethyl Thiamin diphosphate  (cytosol)
   Genes: SAG0164_RS17365 or alsS [WP_000140344.1]

3. 3 hydroxyisobutyrate dehydrogenase, EC 1.1.1.31
   3-hydroxy-2-methylpropanoate + NAD+ => 2-methyl-3-oxopropanoate + H+ + NADH  (cytosol)
   Genes: SAG0164_RS20320

4. Isoleucine Transaminase, EC 2.6.1.42
   2-Oxoglutarate + L-isoleucine <=> 3-methyl-2-oxopentanoate + L-glutamate  (cytosol)
   Genes: 1154879.3.1455_18.peg

5. 2-oxoisovalerate dehydrogenase (acylating; 3-methyl-2-oxopentanoate), EC 1.2.1.25
   3-methyl-2-oxopentanoate + CoA + NAD+ => 2-methylbutanoyl-CoA(4-) + CO2 + NADH  (cytosol)

6. Leucine Transaminase, EC 2.6.1.42, 2.6.1.6, 2.6.1.67
   2-Oxoglutarate + L-leucine <=> 4-methyl-2-oxopentanoate + L-glutamate  (cytosol)
   Genes: 1154879.3.1455_18.peg

7. 2-oxoisovalerate dehydrogenase (acylating; 4-methyl-2-oxopentaoate), EC 1.2.1.25
   4-methyl-2-oxopentanoate + CoA + NAD+ <=> CO2 + Isovaleryl-CoA + NADH  (cytosol)

8. Valine Transaminase, EC 2.6.1.42, 2.6.1.6
   2-Oxoglutarate + L-valine <=> 3-methyl-2-oxobutanoate + L-glutamate  (cytosol)
   Genes: 1154879.3.1455_18.peg

9. ketol-acid reductoisomerase (2-Acetolactate), EC 1.1.1.86
   (S)-2-Aceto-2-hydroxybutanoate + H+ + NADPH <=> (R)-2,3-Dihydroxy-3-methylpentanoate + NADP+  (cytosol)

10. Dihydroxy-acid dehydratase (2,3-dihydroxy-3-methylpentanoate), EC 4.2.1.9
   (R)-2,3-Dihydroxy-3-methylpentanoate => 3-methyl-2-oxopentanoate + H2O  (cytosol)

11. (2R,3S)-2-methylmalyl-CoA hydro-lyase (2-methylfumaryl-CoA-forming)
   L-erythro-3-Methylmalyl-CoA <=> H2O + H+ + Mesaconyl-CoA  (cytosol)
   Genes: WP_000667365.1

Genes: alsS, SAG0164_RS17365, SAG0164_RS20320, 1154879.3.1455_18.peg, WP_000667365.1